One subsystem of Lactobacillus salivarius strain KLF004 (Tjmoutinho/Lactobacillus), a genome-scale metabolic model of Ligilactobacillus salivarius: 22 reactions and 28 genes.
The model file names no subsystems; reactions are grouped by the subsystem or pathway that their identifiers have in BiGG, VMH, KEGG or MetaCyc, so a group may be only a fragment of its pathway.

1. ATP:oxaloacetate carboxy-lyase (transphosphorylating;phosphoenolpyruvate-forming), EC 4.1.1.49
   ATP + Oxaloacetate -> ADP + CO2 + Phosphoenolpyruvate  (cytosol)
   Genes: 1624__SBML_DOTZSBML_DOT__peg_._466

2. ITP:oxaloacetate carboxy-lyase (adding ITP; phosphoenolpyruvate-forming), EC 4.1.1.32
   Oxaloacetate + ITP <-> CO2 + Phosphoenolpyruvate + IDP  (cytosol)
   Genes: 1624__SBML_DOTZSBML_DOT__peg_._1343

3. ATP:pyruvate 2-O-phosphotransferase, EC 2.7.1.40
   ATP + Pyruvate <-> ADP + Phosphoenolpyruvate + H+  (cytosol)
   Genes: 1624__SBML_DOTZSBML_DOT__peg_._733

4. 2-phospho-D-glycerate hydro-lyase (phosphoenolpyruvate-forming), EC 4.2.1.11
   2-Phospho-D-glycerate <-> H2O + Phosphoenolpyruvate  (cytosol)
   Genes: 1624__SBML_DOTZSBML_DOT__peg_._1721

5. Salicin 6-phosphate glucohydrolase, EC 3.2.1.86
   H2O + Salicin-6P -> beta-D-Glucose 6-phosphate + Saligenin  (cytosol)
   Genes: (1624__SBML_DOTZSBML_DOT__peg_._1228 or 1624__SBML_DOTZSBML_DOT__peg_._1751) or (1624__SBML_DOTZSBML_DOT__peg_._1228 or 1624__SBML_DOTZSBML_DOT__peg_._1751)

6. beta-D-Glucose 6-phosphate ketol-isomerase, EC 5.3.1.9
   beta-D-Glucose 6-phosphate <-> D-fructose-6-phosphate  (cytosol)
   Genes: 1624__SBML_DOTZSBML_DOT__peg_._653

7. ATP:beta-D-glucose 6-phosphotransferase, EC 2.7.1.1, 2.7.1.2
   ATP + beta-D-Glucose <-> ADP + H+ + beta-D-Glucose 6-phosphate  (cytosol)
   Genes: 1624__SBML_DOTZSBML_DOT__peg_._821

8. alpha-D-Glucose 6-phosphate ketol-isomerase, EC 5.1.3.15, 5.3.1.9
   D-glucose-6-phosphate <-> beta-D-Glucose 6-phosphate  (cytosol)
   Genes: 1624__SBML_DOTZSBML_DOT__peg_._653

9. D-Glyceraldehyde-3-phosphate:NAD+ oxidoreductase(phosphorylating), EC 1.2.1.12, 1.2.1.59
   NAD + Phosphate + Glyceraldehyde3-phosphate <-> NADH + H+ + 1,3-Bisphospho-D-glycerate  (cytosol)
   Genes: 1624__SBML_DOTZSBML_DOT__peg_._1724

10. ATP:3-phospho-D-glycerate 1-phosphotransferase, EC 2.7.2.3
   ATP + 3-Phosphoglycerate <-> ADP + 1,3-Bisphospho-D-glycerate  (cytosol)
   Genes: 1624__SBML_DOTZSBML_DOT__peg_._1723

11. 3-phospho-D-glycerate 1,2-phosphomutase, EC 5.4.2.1, 5.4.2.4
   H+ + 1,3-Bisphospho-D-glycerate <-> DPG  (cytosol)
   Genes: 1624__SBML_DOTZSBML_DOT__peg_._1276

12. GTP:oxaloacetate carboxy-lyase (adding GTP;phosphoenolpyruvate-forming), EC 4.1.1.32
   Oxaloacetate + GTP -> CO2 + GDP + Phosphoenolpyruvate  (cytosol)
   Genes: 1624__SBML_DOTZSBML_DOT__peg_._1343

13. (S)-Lactate:NAD+ oxidoreductase, EC 1.1.1.27
   NAD + L-Lactate <-> NADH + Pyruvate + H+  (cytosol)
   Genes: (1624__SBML_DOTZSBML_DOT__peg_._2141 or 1624__SBML_DOTZSBML_DOT__peg_._384 or 1624__SBML_DOTZSBML_DOT__peg_._968) or (1624__SBML_DOTZSBML_DOT__peg_._2141 or 1624__SBML_DOTZSBML_DOT__peg_._384 or 1624__SBML_DOTZSBML_DOT__peg_._968)

14. pyruvate:thiamin diphosphate acetaldehydetransferase (decarboxylating), EC 1.2.4.1, 2.2.1.6, 4.1.1.1
   Pyruvate + TPP + H+ -> CO2 + 2-Hydroxyethyl-ThPP  (cytosol)
   Genes: 1624__SBML_DOTZSBML_DOT__peg_._10 or (1624__SBML_DOTZSBML_DOT__peg_._42 and 1624__SBML_DOTZSBML_DOT__peg_._43)

15. 2-(alpha-Hydroxyethyl)thiamine diphosphate:lipoamide, EC 1.2.4.1
   Lipoamide + 2-Hydroxyethyl-ThPP <-> TPP + S-Acetyldihydrolipoamide  (cytosol)
   Genes: 1624__SBML_DOTZSBML_DOT__peg_._42 and 1624__SBML_DOTZSBML_DOT__peg_._43

16. acetyl-CoA:enzyme N6-(dihydrolipoyl)lysine S-acetyltransferase, EC 2.3.1.12
   Acetyl-CoA + Dihydrolipoamide <-> CoA + S-Acetyldihydrolipoamide  (cytosol)
   Genes: 1624__SBML_DOTZSBML_DOT__peg_._41

17. D-glyceraldehyde-3-phosphate aldose-ketose-isomerase, EC 5.3.1.1
   Glyceraldehyde3-phosphate <-> Glycerone-phosphate  (cytosol)
   Genes: 1624__SBML_DOTZSBML_DOT__peg_._1722

18. Arbutin 6-phosphate glucohydrolase, EC 3.2.1.86
   H2O + Arbutin-6P -> Quinol + beta-D-Glucose 6-phosphate  (cytosol)
   Genes: (1624__SBML_DOTZSBML_DOT__peg_._1228 or 1624__SBML_DOTZSBML_DOT__peg_._1751) or (1624__SBML_DOTZSBML_DOT__peg_._1228 or 1624__SBML_DOTZSBML_DOT__peg_._1751)

19. 2-Phospho-D-glycerate 2,3-phosphomutase, EC 5.4.2.1, 5.4.2.11, 5.4.2.12
   2-Phospho-D-glycerate <-> 3-Phosphoglycerate  (cytosol)
   Genes: 1624__SBML_DOTZSBML_DOT__peg_._1009 or 1624__SBML_DOTZSBML_DOT__peg_._230 or 1624__SBML_DOTZSBML_DOT__peg_._455 or 1624__SBML_DOTZSBML_DOT__peg_._910

20. Ethanol:NAD+ oxidoreductase, EC 1.1.1.1, 1.1.1.71
   NAD + Ethanol <-> NADH + H+ + Acetaldehyde  (cytosol)
   Genes: (1624__SBML_DOTZSBML_DOT__peg_._1445 or 1624__SBML_DOTZSBML_DOT__peg_._577) or (1624__SBML_DOTZSBML_DOT__peg_._1445 or 1624__SBML_DOTZSBML_DOT__peg_._577)

21. alpha-D-Glucose 1-phosphate 1,6-phosphomutase, EC 5.4.2.2, 5.4.2.5
   Glucose-1-phosphate <-> D-glucose-6-phosphate  (cytosol)
   Genes: 1624__SBML_DOTZSBML_DOT__peg_._1669

22. D-glucose 1-epimerase, EC 5.1.3.3
   D-Glucose <-> beta-D-Glucose  (cytosol)
   Genes: 1624__SBML_DOTZSBML_DOT__peg_._1671 or 1624__SBML_DOTZSBML_DOT__peg_._235

Subsystem: Glycolysis / Gluconeogenesis